Path2Models BMID000000140389: Histidine metabolism
Organism: Brucella suis VBI22
20 reactions and 34 genes.
The model assigns no subsystems; reactions are grouped by the KEGG pathway of their KEGG reaction, so a group may be only a fragment of its pathway. Arrows are two-way because the pipeline did not curate directions.

1. 4-imidazolone-5-propanoate amidohydrolase, EC 3.5.2.7
   H(+) + H2O + 4-Imidazolone-5-propanoate <=> H(+) + N-formimidoyl-L-glutamate(1-)  (intracellular)
   Genes: BSVBI22_B0920 or MetaCyc_GJTI_3156_MONOMER

2. N-Formimino-L-glutamate formiminohydrolase, EC 3.5.3.8
   H2O + N-formimidoyl-L-glutamate(1-) <=> formamide + L-glutamate  (intracellular)
   Genes: BSVBI22_B0922 or MetaCyc_GJTI_2273_MONOMER or MetaCyc_GJTI_3158_MONOMER

3. 5-Amino-2-oxopentanoate:2-oxoglutarate aminotransferase, EC 2.6.1.9
   3-(imidazol-4-yl)-2-oxopropyl phosphate(2-) + L-glutamate <=> L-histidinol phosphate(1-) + 2-oxoglutarate  (intracellular)
   Genes: BSVBI22_A0631 or BSVBI22_A1983 or MetaCyc_GJTI_637_MONOMER or MetaCyc_GJTI_2028_MONOMER

4. R00270
   H(+) + H2O + 4-oxoglutaramate <=> H(+) + NH4(+) + 2-oxoglutarate  (intracellular)

5. L-histidine ammonia-lyase (urocanate-forming), EC 4.3.1.3
   NH4(+) + trans-urocanate <=> L-histidine zwitterion  (intracellular)
   Genes: BSVBI22_B0921 or MetaCyc_GJTI_3157_MONOMER

6. L-histidinal:NAD+ oxidoreductase, EC 1.1.1.23
   H2O + L-histidinal + NAD(+) <=> 2 H(+) + NADH(2-) + L-histidine zwitterion  (intracellular)
   Genes: BSVBI22_A0253 or MetaCyc_GJTI_256_MONOMER

7. Imidazole acetaldehyde:NAD+ oxidoreductase, EC 1.2.1.3
   2 H(+) + NADH(2-) + imidazole-4-acetate <=> imidazole-4-acetaldehyde + H2O + NAD(+)  (intracellular)
   Genes: BSVBI22_A0210 or BSVBI22_B0899

8. L-Histidinol:NAD+ oxidoreductase, EC 1.1.1.23
   H(+) + NADH(2-) + L-histidinal <=> L-histidinol(1+) + NAD(+)  (intracellular)
   Genes: BSVBI22_A0253 or MetaCyc_GJTI_256_MONOMER

9. L-Histidinol-phosphate phosphohydrolase, EC 3.1.3.15
   L-histidinol(1+) + phosphate <=> L-histidinol phosphate(1-) + H2O  (intracellular)
   Genes: MetaCyc_GJTI_2124_MONOMER

10. N-Formimino-L-glutamate iminohydrolase, EC 3.5.3.13
   H2O + N-formimidoyl-L-glutamate(1-) <=> N-formyl-L-glutamate(2-) + NH4(+)  (intracellular)
   Genes: MetaCyc_GJTI_3155_MONOMER

11. N-Formyl-L-glutamate amidohydrolase, EC 3.5.1.68
   formate + L-glutamate <=> N-formyl-L-glutamate(2-) + H2O  (intracellular)
   Genes: MetaCyc_GJTI_3158_MONOMER

12. R04558, EC 2.4.2.-, 4.1.3.-
   H(+) + D-erythro-1-(imidazol-4-yl)glycerol 3-phosphate(2-) + 5-amino-1-(5-phospho-D-ribosyl)imidazole-4-carboxamide(2-) + L-glutamate <=> 5-[(5-phospho-1-deoxy-D-ribulos-1-ylimino)methylamino]-1-(5-phospho-D-ribosyl)imidazole-4-carboxamide + L-glutamine zwitterion  (intracellular)
   Genes: BSVBI22_A2081 or BSVBI22_A2079 or MetaCyc_GJTI_2126_MONOMER or MetaCyc_GJTI_2128_MONOMER

13. N-(5'-Phospho-D-ribosylformimino)-5-amino-1- (5''-phospho-D-ribosyl)-4-imidazolecarboxamide ketol-isomerase, EC 5.3.1.16
   1-(5-phospho-D-ribosyl)-5-[(5-phospho-D-ribosylamino)methylideneamino]imidazole-4-carboxamide(4-) <=> 5-[(5-phospho-1-deoxy-D-ribulos-1-ylimino)methylamino]-1-(5-phospho-D-ribosyl)imidazole-4-carboxamide  (intracellular)
   Genes: BSVBI22_A2080 or MetaCyc_GJTI_2127_MONOMER

14. 5-Formiminotetrahydrofolate:L-glutamate N-formiminotransferase, EC 2.1.2.5, 4.3.1.4
   L-glutamate + 5-formimidoyltetrahydrofolate(2-) <=> N-formimidoyl-L-glutamate(1-) + (6S)-5,6,7,8-tetrahydrofolate  (intracellular)
   Genes: BSVBI22_B0922

15. 4,5-Dihydro-4-oxo-5-imidazolepropanoate hydro-lyase, EC 4.2.1.49
   H(+) + 4-Imidazolone-5-propanoate <=> H(+) + H2O + trans-urocanate  (intracellular)
   Genes: BSVBI22_B0923 or MetaCyc_GJTI_3159_MONOMER

16. 1-(5-phospho-D-ribosyl)-ATP:diphosphate phospho-alpha-D-ribosyl-transferase, EC 2.4.2.17
   ATP + 5-phosphoribosyl diphosphate <=> diphosphate(3-) + 1-(5-phospho-D-ribosyl)-ATP  (intracellular)
   Genes: BSVBI22_B0184 or BSVBI22_B0185 or MetaCyc_GJTI_2413_MONOMER or MetaCyc_GJTI_2414_MONOMER

17. Phosphoribosyl-ATP pyrophosphohydrolase, EC 3.6.1.31
   H(+) + diphosphate(3-) + 1-(5-phosphoribosyl)-5'-AMP <=> 1-(5-phospho-D-ribosyl)-ATP + H2O  (intracellular)
   Genes: BSVBI22_A2082 or MetaCyc_GJTI_2129_MONOMER

18. D-erythro-1-(Imidazol-4-yl)glycerol 3-phosphate hydro-lyase, EC 4.2.1.19
   3-(imidazol-4-yl)-2-oxopropyl phosphate(2-) + H2O <=> D-erythro-1-(imidazol-4-yl)glycerol 3-phosphate(2-)  (intracellular)
   Genes: BSVBI22_A2077 or MetaCyc_GJTI_2124_MONOMER

19. 1-(5-phospho-D-ribosyl)-AMP 1,6-hydrolase, EC 3.5.4.19
   1-(5-phospho-D-ribosyl)-5-[(5-phospho-D-ribosylamino)methylideneamino]imidazole-4-carboxamide(4-) <=> 1-(5-phosphoribosyl)-5'-AMP + H2O  (intracellular)
   Genes: BSVBI22_A1072 or MetaCyc_GJTI_1090_MONOMER

20. R04282
   H(+) + H2O + 4-Imidazolone-5-propanoate <=> H(+) + formyl-isoglutamine  (intracellular)